AGORA2 Escherichia coli 99 0816: Benzoate degradation
Organism: Escherichia coli 99 0816
3 reactions and 2 genes.

- CoA + 3-Oxoadipyl-CoA → Acetyl-CoA + Succinyl-CoA in the cytosol. 3-oxoadipyl-CoA thiolase (EC 2.3.1.174), no gene assigned.
- cis-1,2-dihydroxycyclohexa-3,5-diene-1-carboxylate + NAD+ → Catechol + CO2 + H+ + NADH in the cytosol. 1,2-dihydrodihydroxybenzoate dehydrogenase (EC 1.3.1.25), encoded by WP_000347633.1.
- Benzoylformate + H+ ⇌ Benzaldehyde + CO2 in the cytosol. benzoylformate carboxy-lyase, encoded by BC70_RS13755.